Porphyrin metabolism in Homo sapiens
Subsystem of blankName (saracardoso/Metabolic_Models), a genome-scale metabolic model of Homo sapiens. It holds 18 reactions and 18 genes.

1. MAR04657, EC 2.3.1.37
   2-amino-3-oxoadipate + H+ -> 5-aminolevulinate + CO2  (mitochondria)
   Genes: ALAS1 or ALAS2 or CPNE7
   Evidence: PMID 7592562 Closed in the default model.

2. MAR04744, EC 4.2.1.24
   2 5-aminolevulinate -> H+ + 2 H2O + porphobilinogen  (cytosol)
   Genes: ALAD
   Evidence: PMID 15144063, 2394940 Closed in the default model.

3. MAR04746, EC 2.5.1.61
   H2O + 4 porphobilinogen -> 4 H+ + hydroxymethylbilane + 4 NH3  (cytosol)
   Genes: HMBS
   Evidence: PMID 1418238

4. MAR04748, EC 4.2.1.75
   hydroxymethylbilane -> H2O + uroporphyrinogen III  (cytosol)
   Genes: UROS
   Evidence: PMID 3138984, 6466301, 7092213

5. MAR04750, EC 4.1.1.37
   4 H+ + uroporphyrinogen III -> 4 CO2 + coproporphyrinogen III  (cytosol)
   Genes: UROD

6. MAR04752, EC 1.3.3.3
   coproporphyrinogen III + 2 H+ + O2 -> 2 CO2 + 2 H2O + protoporphyrinogen IX  (cytosol)
   Genes: CPOX
   Evidence: PMID 11248690, 16176984, 16239244

7. MAR04757, EC 1.3.3.4
   3 O2 + protoporphyrinogen IX -> 3 H2O2 + protoporphyrin  (cytosol)
   Genes: PPOX Closed in the default model.

8. MAR04770
   coproporphyrin III + 6 H+ <-> coproporphyrinogen III  (cytosol)
   Evidence: PMID 11281297

9. MAR04769
   6 H+ + uroporphyrin I <-> uroporphyrinogen III  (cytosol)
   Evidence: PMID 11281297

10. MAR04771
   H2O + uroporphyrinogen I <-> hydroxymethylbilane  (cytosol)

11. MAR04755, EC 1.3.3.4
   3 O2 + protoporphyrinogen IX -> 3 H2O2 + protoporphyrin  (mitochondria)
   Genes: PPOX
   Evidence: PMID 14535846, 16621625, 9578577 Closed in the default model.

12. MAR04758, EC 4.99.1.1
   Fe2+ [mitochondria] + protoporphyrin [mitochondria] -> 2 H+ [cytosol] + heme [mitochondria]
   Genes: FECH
   Evidence: PMID 11175906, 11215517, 11853551, 11947230, 1624416, 182145, 2310748, 3196293, 3702737, 406931, 6425295, 7309736, 8818224, 9712849, 9808757

13. MAR04764, EC 1.3.1.24
   biliverdin + H+ + NADH -> bilirubin + NAD+  (cytosol)
   Genes: BLVRB or BLVRA

14. MAR04772, EC 4.1.1.37
   4 H+ + uroporphyrinogen I -> 4 CO2 + coproporphyrinogen I  (cytosol)
   Genes: UROD
   Evidence: PMID 17360334

15. MAR04773
   coproporphyrin I + 6 H+ <-> coproporphyrinogen I  (cytosol)
   Evidence: PMID 11281297

16. MAR08634, EC 1.5.1.30, 1.3.1.24
   biliverdin + H+ + NADPH -> bilirubin + NADP+  (cytosol)
   Genes: BLVRB or BLVRA

17. MAR03991, EC 1.16.3.1
   4 Fe2+ + 4 H+ + O2 -> 4 Fe3+ + 2 H2O  (extracellular)
   Genes: CP or HPS3 or FXN or FTH1 or FTMT
   Evidence: PMID 16405854, 2154449, 9162052, 9722559

18. MAR06395, EC 1.-.-.-
   ascorbate + 2 Fe3+ -> dehydroascorbic acid + 2 Fe2+ + 2 H+  (extracellular)
   Genes: CYBRD1

Genes: CP, HPS3, FXN, FTH1, FTMT, ALAS1, ALAS2, CPNE7, ALAD, HMBS, UROS, UROD, CPOX, PPOX, FECH, BLVRB, BLVRA, CYBRD1